No description (dengxiao01/model_contorl): Glycine, serine and threonine metabolism
Organism: Cereibacter sphaeroides 2.4.1
3 reactions and 5 genes.
The model file names no subsystems; reactions are grouped by the subsystem or pathway that their identifiers have in BiGG, VMH, KEGG or MetaCyc, so a group may be only a fragment of its pathway.

- (1S,2R)-1-C-(indol-3-yl)glycerol 3-phosphate + L-serine <=> D-glyceraldehyde 3-phosphate + L-tryptophan + H2O in the generic compartment 1. mnxr146414 (EC 4.2.1.20), encoded by trpA;RHOS4_24420;RSP_0831 or trpB;RHOS4_36200;RSP_3585.
- succinyl-CoA + H(+) + glycine <=> CO2 + 5-aminolevulinate + CoA in the generic compartment 1. mnxr190650 (EC 2.3.1.37), encoded by hemT;RHOS4_30750;RSP_3028 or hemA;RHOS4_15770;RSP_2984.
- NADH + 2 H(+) + glycine betaine <=> betaine aldehyde + NAD(+) + H2O in the generic compartment 1. mnxr96237 (EC 1.2.1.19, 1.2.1.3, 1.2.1.8), encoded by betB;RHOS4_07670;RSP_2183.